# Cardiolipin Biosynthesis CL(22:5(4Z,7Z,10Z,13Z,16Z)/16:0/18:2(9Z,12Z)/14:0) (SMP0233896)

Organism: Homo sapiens
Category: Metabolite Pathway / Metabolic

## Summary
Cardiolipin (CL) is an important component of the inner mitochondrial membrane where it constitutes about 20% of the total lipid composition. It is essential for the optimal function of numerous enzymes that are involved in mitochondrial energy metabolism (Wikipedia). Cardiolipin biosynthesis occurs mainly in the mitochondria, but there also exists an alternative synthesis route for CDP-diacylglycerol that takes place in the endoplasmic reticulum. This second route may supplement this pathway. All membrane-localized enzymes are coloured dark green in the image. First, dihydroxyacetone phosphate (or glycerone phosphate) from glycolysis is used by the cytosolic enzyme glycerol-3-phosphate dehydrogenase [NAD(+)] to synthesize sn-glycerol 3-phosphate. Second, the mitochondrial outer membrane enzyme glycerol-3-phosphate acyltransferase esterifies an acyl-group to the sn-1 position of sn-glycerol 3-phosphate to form 1-acyl-sn-glycerol 3-phosphate (lysophosphatidic acid or LPA). Third, the enzyme 1-acyl-sn-glycerol-3-phosphate acyltransferase converts LPA into phosphatidic acid (PA or 1,2-diacyl-sn-glycerol 3-phosphate) by esterifying an acyl-group to the sn-2 position of the glycerol backbone. PA is then transferred to the inner mitochondrial membrane to continue cardiolipin synthesis. Fourth, magnesium-dependent phosphatidate cytidylyltransferase catalyzes the conversion of PA into CDP-diacylglycerol. Fifth, CDP-diacylglycerol--glycerol-3-phosphate 3-phosphatidyltransferase synthesizes phosphatidylglycerophosphate (PGP). Sixth, phosphatidylglycerophosphatase and protein-tyrosine phosphatase dephosphorylates PGP to form phosphatidylglycerol (PG). Last, cardiolipin synthase catalyzes the synthesis of cardiolipin by transferring a phosphatidyl group from a second CDP-diacylglycerol to PG. It requires a divalent metal cation cofactor.

## Reactions among these elements
1. Cytidine triphosphate + PA(22:5(4Z,7Z,10Z,13Z,16Z)/16:0) => Pyrophosphate + CDP-DG(22:5(4Z,7Z,10Z,13Z,16Z)/16:0); catalyst: Phosphatidate cytidylyltransferase 2 (CDS2)
2. Dihydroxyacetone phosphate + NADH => Glycerol 3-phosphate + NAD; catalyst: Glycerol-3-phosphate dehydrogenase [NAD(+)], cytoplasmic (GPD1)
3. CDP-DG(22:5(4Z,7Z,10Z,13Z,16Z)/16:0) + Glycerol 3-phosphate => PGP(22:5(4Z,7Z,10Z,13Z,16Z)/16:0) + Cytidine monophosphate; catalyst: CDP-diacylglycerol--glycerol-3-phosphate 3-phosphatidyltransferase, mitochondrial (PGS1)
4. Osbondoyl-CoA + Glycerol 3-phosphate => Coenzyme A + LysoPA(22:5(4Z,7Z,10Z,13Z,16Z)/0:0); catalyst: Glycerol-3-phosphate acyltransferase (GPAM)

## Proteins
Glycerol-3-phosphate dehydrogenase [NAD(+)], cytoplasmic (GPD1, P21695); 1-Acyl-sn-glycerol-3-phosphate acyltransferase epsilon (AGPAT5, Q9NUQ2); Phosphatidate cytidylyltransferase 2 (CDS2, O95674); CDP-diacylglycerol--glycerol-3-phosphate 3-phosphatidyltransferase, mitochondrial (PGS1, Q32NB8); Phosphatidylglycerophosphatase and protein-tyrosine phosphatase 1 (PTPMT1, Q8WUK0); Cardiolipin synthase (CRLS1, Q9UJA2); Glycerol-3-phosphate acyltransferase

## Genes in the diagram
GPAM

## Metabolites
CDP-DG(22:5(4Z,7Z,10Z,13Z,16Z)/16:0); Coenzyme A; Cytidine monophosphate; Cytidine triphosphate; Dihydroxyacetone phosphate; Glycerol 3-phosphate; Hydrogen Ion; LysoPA(22:5(4Z,7Z,10Z,13Z,16Z)/0:0); NAD; NADH; Osbondoyl-CoA; PA(22:5(4Z,7Z,10Z,13Z,16Z)/16:0); PG(16:0/16:0); PGP(22:5(4Z,7Z,10Z,13Z,16Z)/16:0); Phosphate; Pyrophosphate; Water

## References
PMID 16678169, PMID 21173190, PMID 22409430, PMID 18238778, PMID 16460752, PMID 24549054, PMID 7772607, PMID 14702039, PMID 17974005